Ochrobactrum_A_rhizosphaerae_MAG_01_testmultiplegenomes (TheMEMOLab/SalmonMicrobialGenomeAtlas_SMGA): Alanine, aspartate and glutamate metabolism
Organism: an organism or community that the file does not name
16 reactions and 35 genes.
The model file names no subsystems; reactions are grouped by the subsystem or pathway that their identifiers have in BiGG, VMH, KEGG or MetaCyc, so a group may be only a fragment of its pathway.

1. Carbon dioxide ammonia ligase ADP forming carbamate phosphorylating, EC 6.3.4.16, 6.3.4.16-
   2 ATP + H2O + CO2 + Ammonium → 3 H+ + 2 ADP + Phosphate + Carbamoyl phosphate  (cytosol)
   Genes: Ochrobactrum_A_rhizosphaerae_MAG_01__testmultiplegenomes.RAST.CDS.3237

2. S 1 pyrroline 5 carboxylate NADP plus oxidoreductase, EC 1.5.1.12
   2 H2O + NADP+ + 1-Pyrroline-5-carboxylate ⇌ H+ + NADPH + L-Glutamate  (cytosol)
   Genes: Ochrobactrum_A_rhizosphaerae_MAG_01__testmultiplegenomes.RAST.CDS.3574

3. L Glutamate NADP plus oxidoreductase transaminating, EC 1.4.1.13
   NADP+ + 2 L-Glutamate ⇌ H+ + NADPH + 2-Oxoglutarate + L-Glutamine  (cytosol)
   Genes: (Ochrobactrum_A_rhizosphaerae_MAG_01__testmultiplegenomes.RAST.CDS.989 or Ochrobactrum_A_rhizosphaerae_MAG_01__testmultiplegenomes.RAST.CDS.67 or Ochrobactrum_A_rhizosphaerae_MAG_01__testmultiplegenomes.RAST.CDS.246) and (Ochrobactrum_A_rhizosphaerae_MAG_01__testmultiplegenomes.RAST.CDS.247 or Ochrobactrum_A_rhizosphaerae_MAG_01__testmultiplegenomes.RAST.CDS.990)

4. L glutamate NAD plus oxidoreductase deaminating, EC 1.4.1.2, 1.4.1.3, 1.4.1.4
   H2O + NAD+ + L-Glutamate ⇌ H+ + Ammonium + NADH + 2-Oxoglutarate  (cytosol)
   Genes: Ochrobactrum_A_rhizosphaerae_MAG_01__testmultiplegenomes.RAST.CDS.2399

5. L Glutamate NADP plus oxidoreductase deaminating, EC 1.4.1.3, 1.4.1.4
   H2O + NADP+ + L-Glutamate ⇌ H+ + Ammonium + NADPH + 2-Oxoglutarate  (cytosol)
   Genes: (Ochrobactrum_A_rhizosphaerae_MAG_01__testmultiplegenomes.RAST.CDS.247 or Ochrobactrum_A_rhizosphaerae_MAG_01__testmultiplegenomes.RAST.CDS.990) or (Ochrobactrum_A_rhizosphaerae_MAG_01__testmultiplegenomes.RAST.CDS.67 or Ochrobactrum_A_rhizosphaerae_MAG_01__testmultiplegenomes.RAST.CDS.989 or Ochrobactrum_A_rhizosphaerae_MAG_01__testmultiplegenomes.RAST.CDS.246) or (Ochrobactrum_A_rhizosphaerae_MAG_01__testmultiplegenomes.RAST.CDS.523 or Ochrobactrum_A_rhizosphaerae_MAG_01__testmultiplegenomes.RAST.CDS.1608)

6. L Aspartate 2 oxoglutarate aminotransferase, EC 2.6.1.1
   2-Oxoglutarate + L-Aspartate ⇌ L-Glutamate + Oxaloacetate  (cytosol)
   Genes: (Ochrobactrum_A_rhizosphaerae_MAG_01__testmultiplegenomes.RAST.CDS.1408 or Ochrobactrum_A_rhizosphaerae_MAG_01__testmultiplegenomes.RAST.CDS.3301) or (Ochrobactrum_A_rhizosphaerae_MAG_01__testmultiplegenomes.RAST.CDS.1882 or Ochrobactrum_A_rhizosphaerae_MAG_01__testmultiplegenomes.RAST.CDS.3973 or Ochrobactrum_A_rhizosphaerae_MAG_01__testmultiplegenomes.RAST.CDS.2769 or Ochrobactrum_A_rhizosphaerae_MAG_01__testmultiplegenomes.RAST.CDS.1979 or Ochrobactrum_A_rhizosphaerae_MAG_01__testmultiplegenomes.RAST.CDS.817 or Ochrobactrum_A_rhizosphaerae_MAG_01__testmultiplegenomes.RAST.CDS.3265 or Ochrobactrum_A_rhizosphaerae_MAG_01__testmultiplegenomes.RAST.CDS.775)

7. L Glutamate ammonia ligase ADP forming, EC 6.3.1.2
   ATP + Ammonium + L-Glutamate → H+ + ADP + Phosphate + L-Glutamine  (cytosol)
   Genes: Ochrobactrum_A_rhizosphaerae_MAG_01__testmultiplegenomes.RAST.CDS.2659 or Ochrobactrum_A_rhizosphaerae_MAG_01__testmultiplegenomes.RAST.CDS.2865

8. L Glutamine amidohydrolase, EC 3.5.1.2, 3.5.1.38, 6.3.5.4
   H2O + L-Glutamine → Ammonium + L-Glutamate  (cytosol)
   Genes: Ochrobactrum_A_rhizosphaerae_MAG_01__testmultiplegenomes.RAST.CDS.3966 or Ochrobactrum_A_rhizosphaerae_MAG_01__testmultiplegenomes.RAST.CDS.2649 or (Ochrobactrum_A_rhizosphaerae_MAG_01__testmultiplegenomes.RAST.CDS.3961 or Ochrobactrum_A_rhizosphaerae_MAG_01__testmultiplegenomes.RAST.CDS.61)

9. L glutamine D fructose 6 phosphate isomerase deaminating, EC 2.6.1.16
   L-Glutamine + D-Fructose 6-phosphate ⇌ L-Glutamate + D-Glucosamine 6-phosphate  (cytosol)
   Genes: Ochrobactrum_A_rhizosphaerae_MAG_01__testmultiplegenomes.RAST.CDS.1917

10. L aspartate L glutamine amido ligase AMP forming, EC 6.3.5.4
   ATP + H2O + L-Glutamine + L-Aspartate → 2 H+ + Diphosphate + AMP + L-Glutamate + L-Asparagine  (cytosol)
   Genes: Ochrobactrum_A_rhizosphaerae_MAG_01__testmultiplegenomes.RAST.CDS.308

11. L Asparagine amidohydrolase, EC 3.5.1.1, 3.5.1.38
   H2O + L-Asparagine → Ammonium + L-Aspartate  (cytosol)
   Genes: Ochrobactrum_A_rhizosphaerae_MAG_01__testmultiplegenomes.RAST.CDS.2932

12. L Aspartic acid oxygen oxidoreductase deaminating, EC 1.4.3.16, 1.4.3.2
   H2O + O2 + L-Aspartate → Hydrogen peroxide + Ammonium + Oxaloacetate  (cytosol)
   Genes: Ochrobactrum_A_rhizosphaerae_MAG_01__testmultiplegenomes.RAST.CDS.2168

13. L Aspartate ammonia lyase, EC 3.5.1.38, 4.3.1.1
   L-Aspartate ⇌ Ammonium + Fumarate  (cytosol)
   Genes: Ochrobactrum_A_rhizosphaerae_MAG_01__testmultiplegenomes.RAST.CDS.73 or Ochrobactrum_A_rhizosphaerae_MAG_01__testmultiplegenomes.RAST.CDS.2934

14. 2 Nomega L argininosuccinate arginine lyase fumarate forming, EC 4.3.2.1
   N(omega)-(L-Arginino)succinate ⇌ Fumarate + L-Arginine  (cytosol)
   Genes: Ochrobactrum_A_rhizosphaerae_MAG_01__testmultiplegenomes.RAST.CDS.1402

15. L Citrulline L aspartate ligase AMP forming, EC 6.3.4.5
   ATP + L-Aspartate + L-Citrulline → 2 H+ + Diphosphate + AMP + N(omega)-(L-Arginino)succinate  (cytosol)
   Genes: Ochrobactrum_A_rhizosphaerae_MAG_01__testmultiplegenomes.RAST.CDS.1029

16. Succinate semialdehyde NADP plus oxidoreductase, EC 1.2.1.16, 1.2.1.79
   H2O + NADP+ + Succinic semialdehyde → 2 H+ + NADPH + Succinate  (cytosol)
   Genes: Ochrobactrum_A_rhizosphaerae_MAG_01__testmultiplegenomes.RAST.CDS.1642 or Ochrobactrum_A_rhizosphaerae_MAG_01__testmultiplegenomes.RAST.CDS.2548

Genes: Ochrobactrum_A_rhizosphaerae_MAG_01__testmultiplegenomes.RAST.CDS.989, Ochrobactrum_A_rhizosphaerae_MAG_01__testmultiplegenomes.RAST.CDS.67, Ochrobactrum_A_rhizosphaerae_MAG_01__testmultiplegenomes.RAST.CDS.246, Ochrobactrum_A_rhizosphaerae_MAG_01__testmultiplegenomes.RAST.CDS.247, Ochrobactrum_A_rhizosphaerae_MAG_01__testmultiplegenomes.RAST.CDS.990, Ochrobactrum_A_rhizosphaerae_MAG_01__testmultiplegenomes.RAST.CDS.3237, Ochrobactrum_A_rhizosphaerae_MAG_01__testmultiplegenomes.RAST.CDS.2399, Ochrobactrum_A_rhizosphaerae_MAG_01__testmultiplegenomes.RAST.CDS.523, Ochrobactrum_A_rhizosphaerae_MAG_01__testmultiplegenomes.RAST.CDS.1608, Ochrobactrum_A_rhizosphaerae_MAG_01__testmultiplegenomes.RAST.CDS.2659, Ochrobactrum_A_rhizosphaerae_MAG_01__testmultiplegenomes.RAST.CDS.2865, Ochrobactrum_A_rhizosphaerae_MAG_01__testmultiplegenomes.RAST.CDS.3966, Ochrobactrum_A_rhizosphaerae_MAG_01__testmultiplegenomes.RAST.CDS.2649, Ochrobactrum_A_rhizosphaerae_MAG_01__testmultiplegenomes.RAST.CDS.3961, Ochrobactrum_A_rhizosphaerae_MAG_01__testmultiplegenomes.RAST.CDS.61, Ochrobactrum_A_rhizosphaerae_MAG_01__testmultiplegenomes.RAST.CDS.1408, Ochrobactrum_A_rhizosphaerae_MAG_01__testmultiplegenomes.RAST.CDS.3301, Ochrobactrum_A_rhizosphaerae_MAG_01__testmultiplegenomes.RAST.CDS.1882, Ochrobactrum_A_rhizosphaerae_MAG_01__testmultiplegenomes.RAST.CDS.3973, Ochrobactrum_A_rhizosphaerae_MAG_01__testmultiplegenomes.RAST.CDS.2769, Ochrobactrum_A_rhizosphaerae_MAG_01__testmultiplegenomes.RAST.CDS.1979, Ochrobactrum_A_rhizosphaerae_MAG_01__testmultiplegenomes.RAST.CDS.817, Ochrobactrum_A_rhizosphaerae_MAG_01__testmultiplegenomes.RAST.CDS.3265, Ochrobactrum_A_rhizosphaerae_MAG_01__testmultiplegenomes.RAST.CDS.775, Ochrobactrum_A_rhizosphaerae_MAG_01__testmultiplegenomes.RAST.CDS.2168, Ochrobactrum_A_rhizosphaerae_MAG_01__testmultiplegenomes.RAST.CDS.2932, Ochrobactrum_A_rhizosphaerae_MAG_01__testmultiplegenomes.RAST.CDS.73, Ochrobactrum_A_rhizosphaerae_MAG_01__testmultiplegenomes.RAST.CDS.2934, Ochrobactrum_A_rhizosphaerae_MAG_01__testmultiplegenomes.RAST.CDS.308, Ochrobactrum_A_rhizosphaerae_MAG_01__testmultiplegenomes.RAST.CDS.3574, Ochrobactrum_A_rhizosphaerae_MAG_01__testmultiplegenomes.RAST.CDS.1642, Ochrobactrum_A_rhizosphaerae_MAG_01__testmultiplegenomes.RAST.CDS.2548, Ochrobactrum_A_rhizosphaerae_MAG_01__testmultiplegenomes.RAST.CDS.1917, Ochrobactrum_A_rhizosphaerae_MAG_01__testmultiplegenomes.RAST.CDS.1402, Ochrobactrum_A_rhizosphaerae_MAG_01__testmultiplegenomes.RAST.CDS.1029